A KEGG organism pathway
Organism: Flavobacterium psychrophilum V4-24 (Prokaryotes > Bacteria > Bacteroidota > Flavobacterium)
Genes are placed on KEGG's reference pathway by orthology. The organism may not use every step.
Only part of this genome's gene assignments is listed here. (part 3 of 5)

## Reaction sequence 36 (genes listed for only part of it)
Step 4: (2S,4S)-4-Hydroxy-2,3,4,5-tetrahydrodipicolinate <=> 2,3,4,5-Tetrahydrodipicolinate. 2,3,4,5-Tetrahydrodipicolinate + NAD+ + H2O <=> (2S,4S)-4-Hydroxy-2,3,4,5-tetrahydrodipicolinate + NADH + H+ (R04198, EC 1.17.1.8). Catalysed by 4-hydroxy-tetrahydrodipicolinate reductase: IA04_05260. Alternatively: 2,3,4,5-Tetrahydrodipicolinate + NADP+ + H2O <=> (2S,4S)-4-Hydroxy-2,3,4,5-tetrahydrodipicolinate + NADPH + H+ (R04199, EC 1.17.1.8). Catalysed by 4-hydroxy-tetrahydrodipicolinate reductase: IA04_05260.
Step 5: 2,3,4,5-Tetrahydrodipicolinate <=> N-Succinyl-2-L-amino-6-oxoheptanedioate. Succinyl-CoA + 2,3,4,5-Tetrahydrodipicolinate + H2O <=> CoA + N-Succinyl-2-L-amino-6-oxoheptanedioate (R04365, EC 2.3.1.117). Catalysed by 2,3,4,5-tetrahydropyridine-2,6-dicarboxylate N-succinyltransferase: IA04_07795.
Step 6: N-Succinyl-2-L-amino-6-oxoheptanedioate <=> N-Succinyl-LL-2,6-diaminoheptanedioate. N-Succinyl-LL-2,6-diaminoheptanedioate + 2-Oxoglutarate <=> N-Succinyl-2-L-amino-6-oxoheptanedioate + L-Glutamate (R04475, EC 2.6.1.17). Catalysed by acetylornithine/N-succinyldiaminopimelate aminotransferase: IA04_08530.
Step 7: N-Succinyl-LL-2,6-diaminoheptanedioate <=> LL-2,6-Diaminoheptanedioate. Reaction R02734.
Step 8: LL-2,6-Diaminoheptanedioate <=> meso-2,6-Diaminoheptanedioate (R02735, EC 5.1.1.7). Catalysed by diaminopimelate epimerase: IA04_05710.
Step 9: meso-2,6-Diaminoheptanedioate <=> L-Lysine. Reaction R00451.

## Reaction sequence 37 (genes listed for only part of it)
Step 1: Cob(II)yrinate a,c diamide <=> Adenosyl cobyrinate a,c diamide. 2 ATP + 2 Cob(II)yrinate a,c diamide + [Reduced NADPH---hemoprotein reductase] <=> 2 Triphosphate + 2 Adenosyl cobyrinate a,c diamide + [Oxidized NADPH---hemoprotein reductase] (R12184, EC 2.5.1.17). Catalysed by cob(I)alamin adenosyltransferase: IA04_02835.
Step 2: Adenosyl cobyrinate a,c diamide <=> Adenosyl cobyrinate hexaamide. Reaction R05225.
Step 3: Adenosyl cobyrinate hexaamide <=> Adenosyl cobinamide. Reaction R07302.
Step 4: Adenosyl cobinamide <=> Adenosyl cobinamide phosphate. Adenosyl cobinamide + ATP <=> Adenosyl cobinamide phosphate + ADP (R05221, EC 2.7.1.156). Catalysed by adenosylcobinamide kinase / adenosylcobinamide-phosphate guanylyltransferase: IA04_06930. Alternatively: Adenosyl cobinamide + GTP <=> Adenosyl cobinamide phosphate + GDP (R06558, EC 2.7.1.156). Catalysed by adenosylcobinamide kinase / adenosylcobinamide-phosphate guanylyltransferase: IA04_06930.
Step 5: Adenosyl cobinamide phosphate <=> Adenosine-GDP-cobinamide. Adenosyl cobinamide phosphate + GTP <=> Adenosine-GDP-cobinamide + Diphosphate (R05222, EC 2.7.7.62). Catalysed by adenosylcobinamide kinase / adenosylcobinamide-phosphate guanylyltransferase: IA04_06930.
Step 6: New starting compound: Dimethylbenzimidazole <=> N1-(5-Phospho-alpha-D-ribosyl)-5,6-dimethylbenzimidazole. Nicotinate D-ribonucleotide + Dimethylbenzimidazole <=> Nicotinate + N1-(5-Phospho-alpha-D-ribosyl)-5,6-dimethylbenzimidazole + H+ (R04148, EC 2.4.2.21). Catalysed by nicotinate-nucleotide--dimethylbenzimidazole phosphoribosyltransferase: IA04_06925.
Step 7: N1-(5-Phospho-alpha-D-ribosyl)-5,6-dimethylbenzimidazole <=> alpha-Ribazole. N1-(5-Phospho-alpha-D-ribosyl)-5,6-dimethylbenzimidazole + H2O <=> alpha-Ribazole + Orthophosphate (R04594, EC 3.1.3.73). Catalysed by alpha-ribazole phosphatase: IA04_06915.
Step 8: Adenosine-GDP-cobinamide + alpha-Ribazole <=> Cobamide coenzyme. Cobamide coenzyme + GMP <=> Adenosine-GDP-cobinamide + alpha-Ribazole (R05223, EC 2.7.8.26). Catalysed by adenosylcobinamide-GDP ribazoletransferase: IA04_06920.

## Reaction sequence 38 (genes listed for only part of it)
Step 1: L-Tryptophan <=> L-Formylkynurenine. L-Tryptophan + Oxygen <=> L-Formylkynurenine (R00678, EC 1.13.11.11). Catalysed by tryptophan 2,3-dioxygenase: IA04_01030.
Step 2: L-Formylkynurenine <=> L-Kynurenine. Reaction R01959.
Step 3: L-Kynurenine <=> 3-Hydroxy-L-kynurenine. L-Kynurenine + Oxygen + NADPH + H+ <=> 3-Hydroxy-L-kynurenine + NADP+ + H2O (R01960, EC 1.14.13.9). Catalysed by kynurenine 3-monooxygenase: IA04_10795.
Step 4: 3-Hydroxy-L-kynurenine <=> 3-Hydroxyanthranilate. 3-Hydroxy-L-kynurenine + H2O <=> 3-Hydroxyanthranilate + L-Alanine (R02668, EC 3.7.1.3). Catalysed by kynureninase: IA04_10810.
Step 5: 3-Hydroxyanthranilate <=> 2-Amino-3-carboxymuconate semialdehyde. 3-Hydroxyanthranilate + Oxygen <=> 2-Amino-3-carboxymuconate semialdehyde (R02665, EC 1.13.11.6). Catalysed by 3-hydroxyanthranilate 3,4-dioxygenase: IA04_10925.
Step 6: 2-Amino-3-carboxymuconate semialdehyde <=> Quinolinate. Quinolinate + H2O <=> 2-Amino-3-carboxymuconate semialdehyde (R04293). Non-enzymatic.
Step 7: Quinolinate <=> Nicotinate D-ribonucleotide. Nicotinate D-ribonucleotide + Diphosphate + CO2 <=> Quinolinate + 5-Phospho-alpha-D-ribose 1-diphosphate (R03348, EC 2.4.2.19). Catalysed by nicotinate-nucleotide pyrophosphorylase (carboxylating): IA04_08980.
Step 8: Nicotinate D-ribonucleotide <=> Deamino-NAD+. ATP + Nicotinate D-ribonucleotide <=> Diphosphate + Deamino-NAD+ (R03005, EC 2.7.7.18). Catalysed by nicotinate-nucleotide adenylyltransferase: IA04_00650.
Step 9: Deamino-NAD+ <=> NAD+. ATP + Deamino-NAD+ + Ammonia <=> AMP + Diphosphate + NAD+ (R00189, EC 6.3.1.5). Catalysed by NAD+ synthase: IA04_10135.

## Reaction sequence 39 (genes listed for only part of it)
Step 1: Sulfur-carrier protein <=> Adenylyl-[sulfur-carrier protein]. Reaction R07459.
Step 2: Adenylyl-[sulfur-carrier protein] <=> Thiocarboxy-[sulfur-carrier protein]. Reaction R07461.
Step 3: New starting compound: L-Tyrosine <=> Iminoglycine. L-Tyrosine + S-Adenosyl-L-methionine + Reduced acceptor <=> Iminoglycine + 4-Cresol + 5'-Deoxyadenosine + L-Methionine + Acceptor (R10246, EC 4.1.99.19). Catalysed by 2-iminoacetate synthase: thiH (IA04_02075).
Step 4: 1-Deoxy-D-xylulose 5-phosphate + Iminoglycine + Thiocarboxy-[sulfur-carrier protein] <=> 2-[(2R,5Z)-2-Carboxy-4-methylthiazol-5(2H)-ylidene]ethyl phosphate. 1-Deoxy-D-xylulose 5-phosphate + Iminoglycine + Thiocarboxy-[sulfur-carrier protein] <=> 2-[(2R,5Z)-2-Carboxy-4-methylthiazol-5(2H)-ylidene]ethyl phosphate + Sulfur-carrier protein + 2 H2O (R10247, EC 2.8.1.10). Catalysed by thiazole synthase: IA04_02070.
Step 5: 2-[(2R,5Z)-2-Carboxy-4-methylthiazol-5(2H)-ylidene]ethyl phosphate <=> 2-(2-Carboxy-4-methylthiazol-5-yl)ethyl phosphate. Reaction R09977.
Step 6: New starting compound: Aminoimidazole ribotide <=> 4-Amino-2-methyl-5-(phosphooxymethyl)pyrimidine. Aminoimidazole ribotide + S-Adenosyl-L-methionine <=> 4-Amino-2-methyl-5-(phosphooxymethyl)pyrimidine + 5'-Deoxyadenosine + L-Methionine + Formate + CO (R03472, EC 4.1.99.17). Catalysed by phosphomethylpyrimidine synthase: IA04_02050.
Step 7: 4-Amino-2-methyl-5-(phosphooxymethyl)pyrimidine <=> 4-Amino-5-hydroxymethyl-2-methylpyrimidine diphosphate. ATP + 4-Amino-2-methyl-5-(phosphooxymethyl)pyrimidine <=> ADP + 4-Amino-5-hydroxymethyl-2-methylpyrimidine diphosphate (R04509, EC 2.7.4.7). Catalysed by hydroxymethylpyrimidine/phosphomethylpyrimidine kinase: IA04_02060.
Step 8: 4-Amino-5-hydroxymethyl-2-methylpyrimidine diphosphate + 2-(2-Carboxy-4-methylthiazol-5-yl)ethyl phosphate <=> Thiamin monophosphate. 4-Amino-5-hydroxymethyl-2-methylpyrimidine diphosphate + 2-(2-Carboxy-4-methylthiazol-5-yl)ethyl phosphate <=> Thiamin monophosphate + Diphosphate + CO2 (R10712, EC 2.5.1.3). Catalysed by thiamine-phosphate pyrophosphorylase: IA04_02055, IA04_02065.
Step 9: Thiamin monophosphate <=> Thiamin diphosphate. ATP + Thiamin monophosphate <=> ADP + Thiamin diphosphate (R00617, EC 2.7.4.16). Catalysed by thiamine-monophosphate kinase: IA04_11410.

## Reaction sequence 40
Step 1: L-Glutamine <=> Carbamoyl phosphate. 2 ATP + L-Glutamine + HCO3- + H2O <=> 2 ADP + Orthophosphate + L-Glutamate + Carbamoyl phosphate (R00575, EC 6.3.5.5). Catalysed by carbamoyl-phosphate synthase large subunit: IA04_09705; carbamoyl-phosphate synthase small subunit: IA04_06200.
Step 2: Carbamoyl phosphate <=> N-Carbamoyl-L-aspartate. Carbamoyl phosphate + L-Aspartate <=> Orthophosphate + N-Carbamoyl-L-aspartate (R01397, EC 2.1.3.2). Catalysed by aspartate carbamoyltransferase catalytic subunit: IA04_08650.
Step 3: N-Carbamoyl-L-aspartate <=> (S)-Dihydroorotate. (S)-Dihydroorotate + H2O <=> N-Carbamoyl-L-aspartate (R01993, EC 3.5.2.3). Catalysed by dihydroorotase: IA04_00755, IA04_05095.
Step 4: (S)-Dihydroorotate <=> Orotate. (S)-Dihydroorotate + Quinone <=> Orotate + Hydroquinone (R01868, EC 1.3.5.2). Catalysed by dihydroorotate dehydrogenase: IA04_08795.
Step 5: Orotate + 5-Phospho-alpha-D-ribose 1-diphosphate <=> Orotidine 5'-phosphate. Orotidine 5'-phosphate + Diphosphate <=> Orotate + 5-Phospho-alpha-D-ribose 1-diphosphate (R01870, EC 2.4.2.10). Catalysed by orotate phosphoribosyltransferase: IA04_03225.
Step 6: Orotidine 5'-phosphate <=> UMP. Orotidine 5'-phosphate <=> UMP + CO2 (R00965, EC 4.1.1.23). Catalysed by orotidine-5'-phosphate decarboxylase: IA04_02595.

## Reaction sequence 41 (genes listed for only part of it)
Step 1: Malonyl-[acyl-carrier protein] <=> Malonyl-[acp] methyl ester. Reaction R09543.
Step 2: Malonyl-[acp] methyl ester <=> 3-Ketoglutaryl-[acp] methyl ester. Malonyl-[acp] methyl ester + Malonyl-[acyl-carrier protein] <=> 3-Ketoglutaryl-[acp] methyl ester + CO2 + Acyl-carrier protein (R10115, EC 2.3.1.179, 2.3.1.41). Catalysed by 3-oxoacyl-[acyl-carrier-protein] synthase I: IA04_11100, IA04_11175; 3-oxoacyl-[acyl-carrier-protein] synthase II: IA04_00895, IA04_11080.
Step 3: 3-Ketoglutaryl-[acp] methyl ester <=> 3-Hydroxyglutaryl-[acp] methyl ester. 3-Ketoglutaryl-[acp] methyl ester + NADPH + H+ <=> 3-Hydroxyglutaryl-[acp] methyl ester + NADP+ (R10116, EC 1.1.1.100). Catalysed by 3-oxoacyl-[acyl-carrier protein] reductase: IA04_04445, IA04_11180.
Step 4: 3-Hydroxyglutaryl-[acp] methyl ester <=> Enoylglutaryl-[acp] methyl ester. 3-Hydroxyglutaryl-[acp] methyl ester <=> Enoylglutaryl-[acp] methyl ester + H2O (R10117, EC 4.2.1.59). Catalysed by 3-hydroxyacyl-[acyl-carrier-protein] dehydratase: IA04_11050.
Step 5: Enoylglutaryl-[acp] methyl ester <=> Glutaryl-[acp] methyl ester. Reaction R10118.
Step 6: Glutaryl-[acp] methyl ester <=> 3-Ketopimeloyl-[acp] methyl ester. Glutaryl-[acp] methyl ester + Malonyl-[acyl-carrier protein] <=> 3-Ketopimeloyl-[acp] methyl ester + CO2 + Acyl-carrier protein (R10119, EC 2.3.1.179, 2.3.1.41). Catalysed by 3-oxoacyl-[acyl-carrier-protein] synthase I: IA04_11100, IA04_11175; 3-oxoacyl-[acyl-carrier-protein] synthase II: IA04_00895, IA04_11080.
Step 7: 3-Ketopimeloyl-[acp] methyl ester <=> 3-Hydroxypimeloyl-[acp] methyl ester. 3-Ketopimeloyl-[acp] methyl ester + NADPH + H+ <=> 3-Hydroxypimeloyl-[acp] methyl ester + NADP+ (R10120, EC 1.1.1.100). Catalysed by 3-oxoacyl-[acyl-carrier protein] reductase: IA04_04445, IA04_11180.
Step 8: 3-Hydroxypimeloyl-[acp] methyl ester <=> Enoylpimeloyl-[acp] methyl ester. 3-Hydroxypimeloyl-[acp] methyl ester <=> Enoylpimeloyl-[acp] methyl ester + H2O (R10121, EC 4.2.1.59). Catalysed by 3-hydroxyacyl-[acyl-carrier-protein] dehydratase: IA04_11050.
Step 9: Enoylpimeloyl-[acp] methyl ester <=> Pimeloyl-[acyl-carrier protein] methyl ester. Reaction R10122.
Step 10: Pimeloyl-[acyl-carrier protein] methyl ester <=> Pimeloyl-[acyl-carrier protein]. Reaction R09725.

## Reaction sequence 42 (genes listed for only part of it)
Step 1: GTP <=> Formamidopyrimidine nucleoside triphosphate. Reaction R00428 (IA04_02905, IA04_03070), as in step 1 of reaction sequence 31.
Step 2: Formamidopyrimidine nucleoside triphosphate <=> 2,5-Diaminopyrimidine nucleoside triphosphate. Reaction R05046 (IA04_02905, IA04_03070), as in step 2 of reaction sequence 31.
Step 3: 2,5-Diaminopyrimidine nucleoside triphosphate <=> 2,5-Diamino-6-(5'-triphosphoryl-3',4'-trihydroxy-2'-oxopentyl)-amino-4-oxopyrimidine. Reaction R05048 (IA04_02905, IA04_03070), as in step 3 of reaction sequence 31.
Step 4: 2,5-Diamino-6-(5'-triphosphoryl-3',4'-trihydroxy-2'-oxopentyl)-amino-4-oxopyrimidine <=> 7,8-Dihydroneopterin 3'-triphosphate. Reaction R04639 (IA04_02905, IA04_03070), as in step 4 of reaction sequence 31.
Step 5: 7,8-Dihydroneopterin 3'-triphosphate <=> 6-Carboxy-5,6,7,8-tetrahydropterin. 7,8-Dihydroneopterin 3'-triphosphate + H2O <=> 6-Carboxy-5,6,7,8-tetrahydropterin + Acetaldehyde + Triphosphate (R09959, EC 4.1.2.50). Catalysed by 6-pyruvoyltetrahydropterin/6-carboxytetrahydropterin synthase: IA04_08630, IA04_10995.
Step 6: 6-Carboxy-5,6,7,8-tetrahydropterin <=> 7-Carboxy-7-carbaguanine. 6-Carboxy-5,6,7,8-tetrahydropterin <=> 7-Carboxy-7-carbaguanine + Ammonia (R10002, EC 4.3.99.3). Catalysed by 7-carboxy-7-deazaguanine synthase: IA04_10735.
Step 7: 7-Carboxy-7-carbaguanine <=> 7-Cyano-7-carbaguanine. Reaction R09978.
Step 8: 7-Cyano-7-carbaguanine <=> 7-Aminomethyl-7-carbaguanine. Reaction R07605.

## Reaction sequence 43 (genes listed for only part of it)
Step 1: Phosphoenolpyruvate + D-Erythrose 4-phosphate <=> 2-Dehydro-3-deoxy-D-arabino-heptonate 7-phosphate. Reaction R01826.
Step 2: 2-Dehydro-3-deoxy-D-arabino-heptonate 7-phosphate <=> 3-Dehydroquinate. 2-Dehydro-3-deoxy-D-arabino-heptonate 7-phosphate <=> 3-Dehydroquinate + Orthophosphate (R03083, EC 4.2.3.4). Catalysed by 3-dehydroquinate synthase: IA04_08205.
Step 3: 3-Dehydroquinate <=> 3-Dehydroshikimate. 3-Dehydroquinate <=> 3-Dehydroshikimate + H2O (R03084, EC 4.2.1.10). Catalysed by 3-dehydroquinate dehydratase II: IA04_09860.
Step 4: 3-Dehydroshikimate <=> Shikimate. Reaction R02413.
Step 5: Shikimate <=> Shikimate 3-phosphate. ATP + Shikimate <=> ADP + Shikimate 3-phosphate (R02412, EC 2.7.1.71). Catalysed by shikimate kinase: IA04_06840.
Step 6: Shikimate 3-phosphate <=> 5-O-(1-Carboxyvinyl)-3-phosphoshikimate. Phosphoenolpyruvate + Shikimate 3-phosphate <=> Orthophosphate + 5-O-(1-Carboxyvinyl)-3-phosphoshikimate (R03460, EC 2.5.1.19). Catalysed by 3-phosphoshikimate 1-carboxyvinyltransferase: IA04_01095.
Step 7: 5-O-(1-Carboxyvinyl)-3-phosphoshikimate <=> Chorismate. 5-O-(1-Carboxyvinyl)-3-phosphoshikimate <=> Chorismate + Orthophosphate (R01714, EC 4.2.3.5). Catalysed by chorismate synthase: IA04_03750.

## Reaction sequence 44 (genes listed for only part of it)
Step 1: UDP <=> dUDP. Reaction R02018 (IA04_02195, IA04_02200), as in step 7 of reaction sequence 7.
Step 2: dUDP <=> dUTP. Reaction R02331 (IA04_06665), as in step 8 of reaction sequence 7.
Step 3: dUTP <=> dUMP. dUTP + H2O <=> dUMP + Diphosphate (R02100, EC 3.6.1.23). Catalysed by dUTP diphosphatase: IA04_12040.
Step 4: dUMP <=> dTMP. dUMP + 5,10-Methylenetetrahydrofolate <=> Dihydrofolate + dTMP (R02101, EC 2.1.1.45). Catalysed by thymidylate synthase: IA04_01550.
Step 5: dTMP <=> dTDP. Reaction R02094.
Step 6: dTDP <=> dTTP. ATP + dTDP <=> ADP + dTTP (R02093, EC 2.7.4.6). Catalysed by nucleoside-diphosphate kinase: IA04_06665.

## Reaction sequence 45 (genes listed for only part of it)
Step 1: L-Tyrosine <=> 3-(4-Hydroxyphenyl)pyruvate. L-Tyrosine + 2-Oxoglutarate <=> 3-(4-Hydroxyphenyl)pyruvate + L-Glutamate (R00734, EC 2.6.1.1, 2.6.1.9). Catalysed by aspartate aminotransferase: IA04_01960, IA04_08145; histidinol-phosphate aminotransferase: IA04_04415.
Step 2: 3-(4-Hydroxyphenyl)pyruvate <=> Homogentisate. 3-(4-Hydroxyphenyl)pyruvate + Oxygen <=> Homogentisate + CO2 (R02521, EC 1.13.11.27). Catalysed by 4-hydroxyphenylpyruvate dioxygenase: IA04_01020.
Step 3: Homogentisate <=> 4-Maleylacetoacetate. Homogentisate + Oxygen <=> 4-Maleylacetoacetate (R02519, EC 1.13.11.5). Catalysed by homogentisate 1,2-dioxygenase: IA04_01015.
Step 4: 4-Maleylacetoacetate <=> 4-Fumarylacetoacetate. Reaction R03181.
Step 5: 4-Fumarylacetoacetate <=> Acetoacetate + Fumarate. Acetoacetate + Fumarate <=> 4-Fumarylacetoacetate + H2O (R01364, EC 3.7.1.2). Catalysed by fumarylacetoacetase: IA04_03310.

## Reaction sequence 46 (genes listed for only part of it)
Step 1: Acetyl-CoA <=> Acetoacetyl-CoA. 2 Acetyl-CoA <=> CoA + Acetoacetyl-CoA (R00238, EC 2.3.1.16, 2.3.1.9). Catalysed by acetyl-CoA C-acetyltransferase: IA04_03775, IA04_07580; acetyl-CoA acyltransferase: IA04_08300.
Step 2: Acetoacetyl-CoA + Acetyl-CoA <=> (S)-3-Hydroxy-3-methylglutaryl-CoA. Reaction R01978.
Step 3: (S)-3-Hydroxy-3-methylglutaryl-CoA <=> (R)-Mevalonate. Reaction R02082.
Step 4: (R)-Mevalonate <=> (R)-5-Phosphomevalonate. ATP + (R)-Mevalonate <=> ADP + (R)-5-Phosphomevalonate (R02245, EC 2.7.1.36). Catalysed by mevalonate kinase: IA04_01440.
Step 5: (R)-5-Phosphomevalonate <=> (R)-5-Diphosphomevalonate. Reaction R03245.
Step 6: (R)-5-Diphosphomevalonate <=> Isopentenyl diphosphate. ATP + (R)-5-Diphosphomevalonate <=> ADP + Orthophosphate + Isopentenyl diphosphate + CO2 (R01121, EC 4.1.1.33). Catalysed by diphosphomevalonate decarboxylase: IA04_01425.
Step 7: Isopentenyl diphosphate <=> Dimethylallyl diphosphate (R01123, EC 5.3.3.2). Catalysed by isopentenyl-diphosphate Delta-isomerase: IA04_08635.

## Reaction sequence 47 (genes listed for only part of it)
Step 1: Acetyl-CoA <=> Malonyl-CoA. ATP + Acetyl-CoA + HCO3- <=> ADP + Orthophosphate + Malonyl-CoA (R00742, EC 6.4.1.2). Catalysed by acetyl-CoA carboxylase, biotin carboxylase subunit: IA04_11675; acetyl-CoA carboxylase carboxyl transferase subunit alpha: IA04_02985; acetyl-CoA carboxylase carboxyl transferase subunit beta: IA04_01495.
Step 2: Malonyl-CoA <=> Malonyl-[acyl-carrier protein]. Malonyl-CoA + Acyl-carrier protein <=> CoA + Malonyl-[acyl-carrier protein] (R01626, EC 2.3.1.39). Catalysed by [acyl-carrier-protein] S-malonyltransferase: IA04_01940.
Step 3: From the substrate of step 1: Acetyl-CoA <=> Acetyl-[acyl-carrier protein]. Reaction R01624.
Step 4: Acetyl-[acyl-carrier protein] + Malonyl-[acyl-carrier protein] <=> Acetoacetyl-[acp]. Reaction R04355 (IA04_11100, IA04_11175, IA04_00895, IA04_11080), as in step 1 of reaction sequence 1.
Alternative to steps 3-4: Acetyl-CoA + Malonyl-[acyl-carrier protein] <=> Acetoacetyl-[acp]. Acetyl-CoA + Malonyl-[acyl-carrier protein] <=> Acetoacetyl-[acp] + CoA + CO2 (R10707, EC 2.3.1.180). Catalysed by 3-oxoacyl-[acyl-carrier-protein] synthase III: IA04_06045, IA04_06055, IA04_06515, IA04_07140, IA04_11150, IA04_11685.

## Reaction sequence 48 (genes listed for only part of it)
Step 1: D-Fructose 6-phosphate <=> D-Glucosamine 6-phosphate. L-Glutamine + D-Fructose 6-phosphate <=> L-Glutamate + D-Glucosamine 6-phosphate (R00768, EC 2.6.1.16). Catalysed by glutamine---fructose-6-phosphate transaminase (isomerizing): IA04_00500.
Step 2: D-Glucosamine 6-phosphate <=> alpha-D-Glucosamine 1-phosphate. Reaction R02060.
Step 3: alpha-D-Glucosamine 1-phosphate <=> N-Acetyl-alpha-D-glucosamine 1-phosphate. Reaction R05332.
Step 4: N-Acetyl-alpha-D-glucosamine 1-phosphate <=> UDP-N-acetyl-alpha-D-glucosamine. Reaction R00416.
Step 5: UDP-N-acetyl-alpha-D-glucosamine <=> UDP-N-acetyl-3-(1-carboxyvinyl)-D-glucosamine. Phosphoenolpyruvate + UDP-N-acetyl-alpha-D-glucosamine <=> UDP-N-acetyl-3-(1-carboxyvinyl)-D-glucosamine + Orthophosphate (R00660, EC 2.5.1.7). Catalysed by UDP-N-acetylglucosamine 1-carboxyvinyltransferase: IA04_09835.
Step 6: UDP-N-acetyl-3-(1-carboxyvinyl)-D-glucosamine <=> UDP-N-acetylmuramate. UDP-N-acetylmuramate + NAD+ <=> UDP-N-acetyl-3-(1-carboxyvinyl)-D-glucosamine + NADH + H+ (R03191, EC 1.3.1.98). Catalysed by UDP-N-acetylmuramate dehydrogenase: IA04_09745. Alternatively: UDP-N-acetylmuramate + NADP+ <=> UDP-N-acetyl-3-(1-carboxyvinyl)-D-glucosamine + NADPH + H+ (R03192, EC 1.3.1.98). Catalysed by UDP-N-acetylmuramate dehydrogenase: IA04_09745.

## Reaction sequence 49
Step 1: Chorismate <=> Prephenate (R01715, EC 5.4.99.5). Catalysed by chorismate mutase: IA04_01140.
Step 2: Prephenate <=> Phenylpyruvate. Prephenate <=> Phenylpyruvate + H2O + CO2 (R01373, EC 4.2.1.51). Catalysed by prephenate dehydratase: IA04_01150.
Step 3: Phenylpyruvate <=> L-Phenylalanine. L-Phenylalanine + 2-Oxoglutarate <=> Phenylpyruvate + L-Glutamate (R00694, EC 2.6.1.1, 2.6.1.9). Catalysed by aspartate aminotransferase: IA04_01960, IA04_08145; histidinol-phosphate aminotransferase: IA04_04415.

## Reaction sequence 50 (genes listed for only part of it)
Step 1: Tetrahydrofolate <=> 5,10-Methylenetetrahydrofolate. 5,10-Methylenetetrahydrofolate + Glycine + H2O <=> Tetrahydrofolate + L-Serine (R00945, EC 2.1.2.1). Catalysed by glycine hydroxymethyltransferase: glyA (IA04_03315).
Step 2: 5,10-Methylenetetrahydrofolate <=> 5,10-Methenyltetrahydrofolate. 5,10-Methylenetetrahydrofolate + NADP+ <=> 5,10-Methenyltetrahydrofolate + NADPH (R01220, EC 1.5.1.5). Catalysed by methylenetetrahydrofolate dehydrogenase (NADP+) / methenyltetrahydrofolate cyclohydrolase: IA04_07000.
Step 3: 5,10-Methenyltetrahydrofolate <=> 10-Formyltetrahydrofolate. 5,10-Methenyltetrahydrofolate + H2O <=> 10-Formyltetrahydrofolate + H+ (R01655, EC 3.5.4.9). Catalysed by methylenetetrahydrofolate dehydrogenase (NADP+) / methenyltetrahydrofolate cyclohydrolase: IA04_07000.
Step 4: 10-Formyltetrahydrofolate <=> Tetrahydrofolate. Reaction R00943.

## Reaction sequence 51 (genes listed for only part of it)
Step 1: 5-(2-Hydroxyethyl)-4-methylthiazole <=> 4-Methyl-5-(2-phosphooxyethyl)thiazole. Reaction R04448.
Step 2: New starting compound: 4-Amino-5-hydroxymethyl-2-methylpyrimidine <=> 4-Amino-2-methyl-5-(phosphooxymethyl)pyrimidine. ATP + 4-Amino-5-hydroxymethyl-2-methylpyrimidine <=> ADP + 4-Amino-2-methyl-5-(phosphooxymethyl)pyrimidine (R03471, EC 2.7.1.49). Catalysed by hydroxymethylpyrimidine/phosphomethylpyrimidine kinase: IA04_02060.
Step 3: 4-Amino-2-methyl-5-(phosphooxymethyl)pyrimidine <=> 4-Amino-5-hydroxymethyl-2-methylpyrimidine diphosphate. Reaction R04509 (IA04_02060), as in step 7 of reaction sequence 39.
Step 4: 4-Amino-5-hydroxymethyl-2-methylpyrimidine diphosphate + 4-Methyl-5-(2-phosphooxyethyl)thiazole <=> Thiamin monophosphate. 4-Amino-5-hydroxymethyl-2-methylpyrimidine diphosphate + 4-Methyl-5-(2-phosphooxyethyl)thiazole <=> Diphosphate + Thiamin monophosphate (R03223, EC 2.5.1.3). Catalysed by thiamine-phosphate pyrophosphorylase: IA04_02055, IA04_02065.

## Reaction sequence 52 (genes listed for only part of it)
Step 1: 3-Phospho-D-glycerate <=> 3-Phosphonooxypyruvate. 3-Phospho-D-glycerate + NAD+ <=> 3-Phosphonooxypyruvate + NADH + H+ (R01513, EC 1.1.1.95). Catalysed by D-3-phosphoglycerate dehydrogenase / 2-oxoglutarate reductase: IA04_00255, IA04_03095.
Step 2: 3-Phosphonooxypyruvate <=> O-Phospho-L-serine. O-Phospho-L-serine + 2-Oxoglutarate <=> 3-Phosphonooxypyruvate + L-Glutamate (R04173, EC 2.6.1.52). Catalysed by phosphoserine aminotransferase: IA04_03100.
Step 3: O-Phospho-L-serine <=> L-Serine. Reaction R00582.

## Reaction sequence 53 (genes listed for only part of it)
Step 1: L-Arginine <=> Agmatine. L-Arginine <=> Agmatine + CO2 (R00566, EC 4.1.1.19). Catalysed by arginine decarboxylase: IA04_08215.
Step 2: Agmatine <=> Putrescine. Agmatine + H2O <=> Putrescine + Urea (R01157, EC 3.5.3.11). Catalysed by agmatinase: IA04_10805.
Step 3: New starting compound: S-Adenosyl-L-methionine <=> S-Adenosylmethioninamine. Reaction R00178.
Step 4: S-Adenosylmethioninamine + Putrescine <=> Spermidine. Reaction R01920.

## Reaction sequence 54 (genes listed for only part of it)
Step 1: Propanoyl-CoA <=> (S)-Methylmalonyl-CoA. Reaction R01859.
Step 2: (S)-Methylmalonyl-CoA <=> (R)-Methylmalonyl-CoA. (R)-Methylmalonyl-CoA <=> (S)-Methylmalonyl-CoA (R02765, EC 5.1.99.1). Catalysed by methylmalonyl-CoA/ethylmalonyl-CoA epimerase: IA04_01075.
Step 3: (R)-Methylmalonyl-CoA <=> Succinyl-CoA (R00833, EC 5.4.99.2). Catalysed by methylmalonyl-CoA mutase: IA04_05230, IA04_05240.

## Reaction sequence 55 (genes listed for only part of it)
Step 1: UDP-N-acetyl-alpha-D-glucosamine <=> N-Acetyl-D-mannosamine. UDP-N-acetyl-alpha-D-glucosamine + H2O <=> N-Acetyl-D-mannosamine + UDP (R00414, EC 3.2.1.183). Catalysed by UDP-N-acetylglucosamine 2-epimerase (hydrolysing): IA04_05920.
Step 2: N-Acetyl-D-mannosamine <=> N-Acetylneuraminate. N-Acetylneuraminate + Orthophosphate <=> N-Acetyl-D-mannosamine + Phosphoenolpyruvate + H2O (R01804, EC 2.5.1.56). Catalysed by N-acetylneuraminate synthase: IA04_05925.
Step 3: N-Acetylneuraminate <=> CMP-N-acetylneuraminate. Reaction R01117.

## Reaction sequence 56 (genes listed for only part of it)
Step 1: GMP <=> Guanosine. GMP + H2O <=> Guanosine + Orthophosphate (R01227, EC 3.1.3.5). Catalysed by 5'-nucleotidase: IA04_08870; 5'/3'-nucleotidase: IA04_11440.
Step 2: Guanosine <=> Guanine. Guanosine + Orthophosphate <=> Guanine + alpha-D-Ribose 1-phosphate (R02147, EC 2.4.2.1). Catalysed by purine-nucleoside phosphorylase: IA04_06985.
Step 3: Guanine <=> Xanthine. Reaction R01676.
Step 4: Xanthine <=> Urate. Reaction R02103 or R02107.

## Reaction sequence 57 (genes listed for only part of it)
Step 1: Lycopene <=> delta-Carotene. Reaction R06963.
Step 2: delta-Carotene <=> alpha-Carotene (R06962, EC 5.5.1.19). Catalysed by lycopene beta-cyclase: IA04_06860.
Step 3: alpha-Carotene <=> Zeinoxanthin. alpha-Carotene + 2 Reduced ferredoxin + H+ + Oxygen <=> Zeinoxanthin + 2 Oxidized ferredoxin + H2O (R07530, EC 1.14.15.24). Catalysed by beta-carotene 3-hydroxylase: IA04_06880.
Step 4: Zeinoxanthin <=> Lutein. Reaction R07531.

## Further reactions
(S)-3-Hydroxyhexadecanoyl-CoA <=> 3-Oxopalmitoyl-CoA. (S)-3-Hydroxyhexadecanoyl-CoA + NAD+ <=> 3-Oxopalmitoyl-CoA + NADH + H+ (R04737, EC 1.1.1.35). Catalysed by 3-hydroxyacyl-CoA dehydrogenase: IA04_08290.
3-Oxopalmitoyl-CoA <=> Tetradecanoyl-CoA + Acetyl-CoA. Tetradecanoyl-CoA + Acetyl-CoA <=> CoA + 3-Oxopalmitoyl-CoA (R03991, EC 2.3.1.16). Catalysed by acetyl-CoA acyltransferase: IA04_08300.
(S)-3-Hydroxytetradecanoyl-CoA <=> 3-Oxotetradecanoyl-CoA. (S)-3-Hydroxytetradecanoyl-CoA + NAD+ <=> 3-Oxotetradecanoyl-CoA + NADH (R04739, EC 1.1.1.35). Catalysed by 3-hydroxyacyl-CoA dehydrogenase: IA04_08290.
3-Oxotetradecanoyl-CoA <=> Lauroyl-CoA + Acetyl-CoA. Lauroyl-CoA + Acetyl-CoA <=> CoA + 3-Oxotetradecanoyl-CoA (R03858, EC 2.3.1.16). Catalysed by acetyl-CoA acyltransferase: IA04_08300.
(S)-3-Hydroxydodecanoyl-CoA <=> 3-Oxododecanoyl-CoA. (S)-3-Hydroxydodecanoyl-CoA + NAD+ <=> 3-Oxododecanoyl-CoA + NADH + H+ (R04741, EC 1.1.1.35). Catalysed by 3-hydroxyacyl-CoA dehydrogenase: IA04_08290.
3-Oxododecanoyl-CoA <=> Decanoyl-CoA + Acetyl-CoA. Decanoyl-CoA + Acetyl-CoA <=> CoA + 3-Oxododecanoyl-CoA (R04742, EC 2.3.1.16). Catalysed by acetyl-CoA acyltransferase: IA04_08300.
(S)-Hydroxydecanoyl-CoA <=> 3-Oxodecanoyl-CoA. (S)-Hydroxydecanoyl-CoA + NAD+ <=> 3-Oxodecanoyl-CoA + NADH + H+ (R04743, EC 1.1.1.35). Catalysed by 3-hydroxyacyl-CoA dehydrogenase: IA04_08290.
3-Oxodecanoyl-CoA <=> Octanoyl-CoA + Acetyl-CoA. Octanoyl-CoA + Acetyl-CoA <=> CoA + 3-Oxodecanoyl-CoA (R03778, EC 2.3.1.16). Catalysed by acetyl-CoA acyltransferase: IA04_08300.
(S)-3-Hydroxyoctanoyl-CoA <=> 3-Oxooctanoyl-CoA. (S)-3-Hydroxyoctanoyl-CoA + NAD+ <=> 3-Oxooctanoyl-CoA + NADH + H+ (R04745, EC 1.1.1.35). Catalysed by 3-hydroxyacyl-CoA dehydrogenase: IA04_08290.
3-Oxooctanoyl-CoA <=> Hexanoyl-CoA + Acetyl-CoA. Hexanoyl-CoA + Acetyl-CoA <=> CoA + 3-Oxooctanoyl-CoA (R04747, EC 2.3.1.16). Catalysed by acetyl-CoA acyltransferase: IA04_08300.
(S)-Hydroxyhexanoyl-CoA <=> 3-Oxohexanoyl-CoA. (S)-Hydroxyhexanoyl-CoA + NAD+ <=> 3-Oxohexanoyl-CoA + NADH + H+ (R04748, EC 1.1.1.35). Catalysed by 3-hydroxyacyl-CoA dehydrogenase: IA04_08290.
3-Oxohexanoyl-CoA <=> Butanoyl-CoA + Acetyl-CoA. Acetyl-CoA + Butanoyl-CoA <=> CoA + 3-Oxohexanoyl-CoA (R01177, EC 2.3.1.16, 2.3.1.9). Catalysed by acetyl-CoA C-acetyltransferase: IA04_03775, IA04_07580; acetyl-CoA acyltransferase: IA04_08300.
Crotonoyl-CoA <=> (S)-3-Hydroxybutanoyl-CoA. (S)-3-Hydroxybutanoyl-CoA <=> Crotonoyl-CoA + H2O (R03026, EC 4.2.1.150). Catalysed by short-chain-enoyl-CoA hydratase: IA04_00180.
(S)-3-Hydroxybutanoyl-CoA <=> Acetoacetyl-CoA. (S)-3-Hydroxybutanoyl-CoA + NAD+ <=> Acetoacetyl-CoA + NADH + H+ (R01975, EC 1.1.1.35). Catalysed by 3-hydroxyacyl-CoA dehydrogenase: IA04_08290.
3-Oxo-OPC8-CoA <=> OPC6-CoA. OPC6-CoA + Acetyl-CoA <=> CoA + 3-Oxo-OPC8-CoA (R07891, EC 2.3.1.16). Catalysed by acetyl-CoA acyltransferase: IA04_08300.
3-Oxo-OPC6-CoA <=> OPC4-CoA. OPC4-CoA + Acetyl-CoA <=> CoA + 3-Oxo-OPC6-CoA (R07895, EC 2.3.1.16). Catalysed by acetyl-CoA acyltransferase: IA04_08300.
3-Oxo-OPC4-CoA <=> (+)-7-Isojasmonic acid CoA. (+)-7-Isojasmonic acid CoA + Acetyl-CoA <=> CoA + 3-Oxo-OPC4-CoA (R07899, EC 2.3.1.16). Catalysed by acetyl-CoA acyltransferase: IA04_08300.
(2S)-Ethylmalonyl-CoA <=> (2R)-Ethylmalonyl-CoA (R09979, EC 5.1.99.1). Catalysed by methylmalonyl-CoA/ethylmalonyl-CoA epimerase: IA04_01075.
2-Oxoglutarate <=> L-Glutamate. L-Glutamate + NADP+ + H2O <=> 2-Oxoglutarate + Ammonia + NADPH + H+ (R00248, EC 1.4.1.4). Catalysed by glutamate dehydrogenase (NADP+): IA04_01210.
D-Erythrose 4-phosphate + Glycerone phosphate <=> Sedoheptulose 1,7-bisphosphate. Sedoheptulose 1,7-bisphosphate <=> Glycerone phosphate + D-Erythrose 4-phosphate (R01829, EC 4.1.2.13). Catalysed by fructose-bisphosphate aldolase, class II: IA04_01500.
15-cis-Phytoene <=> all-trans-Phytofluene. 15-cis-Phytoene + Acceptor <=> all-trans-Phytofluene + Reduced acceptor (R09692, EC 1.3.99.28, 1.3.99.29, 1.3.99.31). Catalysed by phytoene desaturase: IA04_06870.
all-trans-Phytofluene <=> all-trans-zeta-Carotene. all-trans-Phytofluene + Acceptor <=> all-trans-zeta-Carotene + Reduced acceptor (R04787, EC 1.3.99.28, 1.3.99.29, 1.3.99.31). Catalysed by phytoene desaturase: IA04_06870.
all-trans-zeta-Carotene <=> all-trans-Neurosporene. all-trans-zeta-Carotene + Reduced acceptor + Oxygen <=> all-trans-Neurosporene + 2 H2O + Acceptor (R04798, EC 1.3.99.26, 1.3.99.28, 1.3.99.31). Catalysed by phytoene desaturase: IA04_06870.

The pathway described above: Metabolic pathways - Flavobacterium psychrophilum V4-24
KEGG pathway fpw01100
